Generated by homology with MetaCyc database (JunGeng/Microbiota-D3): 1,3-propanediol biosynthesis (engineered)
Organism: Bilophila wadsworthia ATCC 49260
3 reactions and 4 genes.

1. phosphohexose isomerase;phosphoglucose isomerase;glucose-6-phosphate isomerase;Glucose-6-phosphate isomerase;glucose 6-phosphate isomerase, EC 5.3.1.9
   D-glucose-6-phosphate <-> beta-D-fructofuranose 6-phosphate  (system)
   Genes: WP_029436417.1

2. 6-phosphofructokinase;6-phosphofructose kinase, EC 2.7.1.11
   ATP + beta-D-fructofuranose 6-phosphate -> ADP + beta-D-fructose 1,6-bisphosphate + H+  (system)
   Genes: WCP94_RS01960 or WP_005026649.1

3. fructose-bisphosphate aldolase;fructose-1,6-bisphosphate aldolase;D-fructose-1,6-bisphosphate D-glyceraldehyde-3-phosphate-lyase (glycerone-phosphate-forming);fructose bisphosphate aldolase;D-fructose 1,6-bisphosphate aldolase, EC 4.1.2.13
   beta-D-fructose 1,6-bisphosphate <-> glycerone phosphate + D-glyceraldehyde 3-phosphate  (system)
   Genes: WP_005027906.1